Vitamin B6 metabolism in Limosilactobacillus fermentum
Subsystem of Lactobacillus fermentum strain DSM 20055 (Tjmoutinho/Lactobacillus), a genome-scale metabolic model of Limosilactobacillus fermentum. It holds 7 reactions and 6 genes.
The model file names no subsystems; reactions are grouped by the subsystem or pathway that their identifiers have in BiGG, VMH, KEGG or MetaCyc, so a group may be only a fragment of its pathway.

reaction | equation | compartment | EC | gene rule | PMID
rxn01331_c: D-erythrose 4-phosphate:NAD+ oxidoreductase | H2O + NAD + D-Erythrose4-phosphate → NADH + 2 H+ + 4-Phosphoerythronate | cytosol | 1.2.1.72 | 1613__SBML_DOT(SBML_DOT__peg_._650 | -
rxn00124_c: ATP:pyridoxal 5'-phosphotransferase | ATP + Pyridoxal ⇌ ADP + Pyridoxal phosphate + H+ | cytosol | 2.7.1.35 | 1613__SBML_DOT(SBML_DOT__peg_._563 or 1613__SBML_DOT(SBML_DOT__peg_._763 | -
rxn03446_c: O-Phospho-4-hydroxy-L-threonine phospho-lyase (adding water) | H2O + 4-(Phosphonooxy)-threonine → Phosphate + 4-Hydroxy-L-threonine | cytosol | 4.2.3.1 | 1613__SBML_DOT(SBML_DOT__peg_._761 | -
rxn01396_c: ATP:pyridoxine 5'-phosphotransferase | ATP + Pyridoxol ⇌ ADP + H+ + Pyridoxine phosphate | cytosol | 2.7.1.-, 2.7.1.35 | 1613__SBML_DOT(SBML_DOT__peg_._563 or 1613__SBML_DOT(SBML_DOT__peg_._763 | -
rxn01807_c: ATP:pyridoxal 5'-phosphotransferase | ATP + PM ⇌ ADP + H+ + Pyridoxamine phosphate | cytosol | 2.7.1.35 | 1613__SBML_DOT(SBML_DOT__peg_._563 or 1613__SBML_DOT(SBML_DOT__peg_._763 | -
rxn03445_c: O-Phospho-4-hydroxy-L-threonine:2-oxoglutarate aminotransferase | 2-Oxoglutarate + 4-(Phosphonooxy)-threonine ⇌ L-Glutamate + 2-Oxo-3-hydroxy-4-phosphobutanoate | cytosol | 2.6.1.52 | 1613__SBML_DOT(SBML_DOT__peg_._1049 | -
rxn05144_c: Pyridoxal 5-phosphate synthase | L-Glutamine + Glyceraldehyde3-phosphate + D-Ribulose5-phosphate → 3 H2O + Phosphate + Pyridoxal phosphate + L-Glutamate + H+ | cytosol | - | - | -

Genes: 1613__SBML_DOT, SBML_DOT__peg_._650, SBML_DOT__peg_._563, SBML_DOT__peg_._763, SBML_DOT__peg_._761, SBML_DOT__peg_._1049